# Cardiolipin Biosynthesis CL(a-13:0/i-15:0/a-25:0/i-21:0) (SMP0046327, PW047233)

Organism: Homo sapiens
Category: Disease

## Summary
Cardiolipin (CL) is an important component of the inner mitochondrial membrane where it constitutes about 20% of the total lipid composition. It is essential for the optimal function of numerous enzymes that are involved in mitochondrial energy metabolism. (Wikipedia) Cardiolipin biosynthesis occurs mainly in the mitochondria, but there also exists an alternative synthesis route for CDP-diacylglycerol that takes place in the endoplasmic reticulum. This second route may supplement this pathway. All membrane-localized enzymes are coloured dark green in the image. First, dihydroxyacetone phosphate (or glycerone phosphate) from glycolysis is used by the cytosolic enzyme glycerol-3-phosphate dehydrogenase [NAD(+)] to synthesize sn-glycerol 3-phosphate. Second, the mitochondrial outer membrane enzyme glycerol-3-phosphate acyltransferase esterifies an acyl-group to the sn-1 position of sn-glycerol 3-phosphate to form 1-acyl-sn-glycerol 3-phosphate (lysophosphatidic acid or LPA). Third, the enzyme 1-acyl-sn-glycerol-3-phosphate acyltransferase converts LPA into phosphatidic acid (PA or 1,2-diacyl-sn-glycerol 3-phosphate) by esterifying an acyl-group to the sn-2 position of the glycerol backbone. PA is then transferred to the inner mitochondrial membrane to continue cardiolipin synthesis. Fourth, magnesium-dependent phosphatidate cytidylyltransferase catalyzes the conversion of PA into CDP-diacylglycerol. Fifth, CDP-diacylglycerol--glycerol-3-phosphate 3-phosphatidyltransferase synthesizes phosphatidylglycerophosphate (PGP). Sixth, phosphatidylglycerophosphatase and protein-tyrosine phosphatase dephosphorylates PGP to form phosphatidylglycerol (PG). Last, cardiolipin synthase catalyzes the synthesis of cardiolipin by transferring a phosphatidyl group from a second CDP-diacylglycerol to PG. It requires a divalent metal cation cofactor. Newly synthesized cardiolipins undergo remodeling, a process carried out by the enzyme tafazzin. A mutated tafazzin gene disrupts this post-synthetic remodeling and causes Barth syndrome (BTHS), an X-linked human disease (PMID: 16973164). BTHS patients seem to lack acyl specificity and consequently, many potential cardiolipin species can exist (PMID: 16226238).

## Proteins
Phosphatidate cytidylyltransferase 2 (CDS2, O95674); Cardiolipin synthase (CRLS1, Q9UJA2); CDP-diacylglycerol--glycerol-3-phosphate 3-phosphatidyltransferase, mitochondrial (PGS1, Q32NB8); Glycerol-3-phosphate acyltransferase 1, mitochondrial (GPAM, Q9HCL2); Glycerol-3-phosphate dehydrogenase [NAD(+)], cytoplasmic (GPD1, P21695); Phosphatidylglycerophosphatase and protein-tyrosine phosphatase 1 (PTPMT1, Q8WUK0); 1-acyl-sn-glycerol-3-phosphate acyltransferase epsilon (AGPAT5, Q9NUQ2)

## Metabolites
Anteisotridecanoyl-CoA; CDP-DG(a-13:0/i-15:0); CDP-DG(a-25:0/i-21:0); CL(a-13:0/i-15:0/a-25:0/i-21:0); Coenzyme A; Cytidine monophosphate; Cytidine triphosphate; Dihydroxyacetone phosphate; Glycerol 3-phosphate; Hydrogen Ion; Isopentadecanoyl-CoA; LPA(a-13:0/0:0); NAD; NADH; PA(a-13:0/i-15:0); PG(a-13:0/i-15:0); PGP(a-13:0/i-15:0); Phosphate; Pyrophosphate; Water

## Reactions
1. NADH + Dihydroxyacetone phosphate + Hydrogen Ion => NAD + Glycerol 3-phosphate; enzyme: Glycerol-3-phosphate dehydrogenase [NAD(+)], cytoplasmic (GPD1)
2. Anteisotridecanoyl-CoA + Glycerol 3-phosphate => Coenzyme A + LPA(a-13:0/0:0); enzyme: Glycerol-3-phosphate acyltransferase 1, mitochondrial (GPAM)
3. Isopentadecanoyl-CoA + LPA(a-13:0/0:0) => Coenzyme A + PA(a-13:0/i-15:0); enzyme: 1-acyl-sn-glycerol-3-phosphate acyltransferase epsilon (AGPAT5)
4. Cytidine triphosphate + PA(a-13:0/i-15:0) => CDP-DG(a-13:0/i-15:0) + Pyrophosphate; enzyme: Phosphatidate cytidylyltransferase 2 (CDS2); EC 2.7.7.41
5. CDP-DG(a-13:0/i-15:0) + Glycerol 3-phosphate => Cytidine monophosphate + PGP(a-13:0/i-15:0); enzyme: CDP-diacylglycerol--glycerol-3-phosphate 3-phosphatidyltransferase, mitochondrial (PGS1); EC 2.7.8.5
6. Water + PGP(a-13:0/i-15:0) => PG(a-13:0/i-15:0) + Phosphate; enzyme: Phosphatidylglycerophosphatase and protein-tyrosine phosphatase 1 (PTPMT1)
7. PG(a-13:0/i-15:0) + CDP-DG(a-25:0/i-21:0) => Cytidine monophosphate + CL(a-13:0/i-15:0/a-25:0/i-21:0); enzyme: Cardiolipin synthase (CRLS1)

## Linked pathways
Glycolysis via Dihydroxyacetone phosphate

## References
PMID 16678169, PMID 21173190, PMID 22409430, PMID 18238778, PMID 16460752, PMID 24549054, PMID 7772607, PMID 14702039, PMID 17974005